One subsystem of ftinit_iMiceBrain_prerefined (BaloniLab/iMiceBrain), a genome-scale metabolic model of Mus musculus: 3 reactions and 6 genes.

1. Lysosomal acid phosphorylase (CoA)
   Water + Coenzyme A => Dephospho Coenzyme A + Orthophosphate  (lysosome)
   Genes: Acp2 or Acp3 or Acp6 or Acp5

2. Phosphatase (pan4p), EC 3.1.3.-
   Water + Pantetheine 4-Phosphate => Orthophosphate + Pantetheine  (cytoplasm)

3. Hydrolase Class   RXN R02973, EC 3.5.1.92
   Water + Pantetheine => (R)-Pantothenate + Cysteamine  (cytoplasm)
   Genes: Vnn3 and Vnn1

Subsystem: CoA catabolism